EMBL GEMs Lactobacillus rhamnosus GG GG ATCC 53103: Transport, Outer Membrane
Organism: Lactobacillus rhamnosus GG GG ATCC 53103
6 reactions and 1 gene.
The model file names no subsystems; reactions are grouped by the subsystem or pathway that their identifiers have in BiGG, VMH, KEGG or MetaCyc, so a group may be only a fragment of its pathway.

reaction | equation | compartment | EC | gene rule | PMID
Ketogluconate transport via diffusion  extracellular to periplasm | 2-Dehydro-D-gluconate [extracellular space] ⇌ 2-Dehydro-D-gluconate [periplasm] | several | - | - | -
Adenosine transport via diffusion (extracellular to periplasm) | Adenosine [extracellular space] ⇌ Adenosine [periplasm] | several | - | - | -
Benzyl alcohol transport via diffusion (extraorganism to periplasm) | Benzyl alcohol [periplasm] ⇌ Benzyl alcohol [extracellular space] | several | - | - | -
Fe-enterobactin transport via ton system (extracellular) | Fe-enterobactin [extracellular space] + H+ [periplasm] → H+ [cytosol] + Fe-enterobactin [periplasm] | several | - | - | -
4-hydroxyphenylacetate transport via diffusion (extracellular to periplasm) | 4-Hydroxyphenylacetate [extracellular space] ⇌ 4-Hydroxyphenylacetate [periplasm] | several | - | WP_005685771.1 | -
Uridine transport via diffusion (extracellular to periplasm) | Uridine [extracellular space] ⇌ Uridine [periplasm] | several | - | - | -